gapseq_com (YunliEricHsieh/IMIC): pyrimidine deoxyribonucleotides de novo biosynthesis III
Organism: an organism or community that the file does not name
57 reactions and 89 genes.
The model file names no subsystems; reactions are grouped by the subsystem or pathway that their identifiers have in BiGG, VMH, KEGG or MetaCyc, so a group may be only a fragment of its pathway.

reaction | equation | compartment | EC | gene rule | PMID
MNXR145755_c8: NAD+ phosphohydrolase | NAD-c0 + H2O-c0 => 2 H+-c0 + Nicotinamide ribonucleotide-c0 + AMP-c0 | c 8 | - | HLX50_18555 or HLX50_19750 | -
MNXR97804_c8: ATP:dTMP phosphotransferase | H+-c0 + dTMP-c0 + ATP-c0 => dTDP-c0 + ADP-c0 | c 8 | - | HLX50_10965 | -
MNXR101937_c8: ATP:dTDP phosphotransferase | dTDP-c0 + ATP-c0 => TTP-c0 + ADP-c0 | c 8 | - | HLX50_10965 | -
MNXR102048_c8: NUCLEOSIDE-TRIPHOSPHATASE-RXN.d.maizeexp.TDP_TTP | TTP-c0 + H2O-c0 => H+-c0 + dTDP-c0 + Phosphate-c0 | c 8 | - | - | -
MNXR97804_c8_r: ATP:dTMP phosphotransferase | dTDP-c0 + ADP-c0 => H+-c0 + dTMP-c0 + ATP-c0 | c 8 | - | HLX50_20955 and HLX50_20960 | -
MNXR105160_c8: ATP:dUMP phosphotransferase | H+-c0 + dUMP-c0 + ATP-c0 => ADP-c0 + dUDP-c0 | c 8 | - | - | -
MNXR106405_c8_r: ATP:2'-deoxy-5-hydroxymethylcytidine-5'-diphosphate phosphotransferase | ADP-c0 + 2'-Deoxy-5-hydroxymethylcytidine-5'-triphosphate-c0 => ATP-c0 + 2'-Deoxy-5-hydroxymethylcytidine-5'-diphosphate-c0 | c 8 | - | HLX50_22180 | -
MNXR153054_c8: ATP phosphohydrolase | ATP-c0 + H2O-c0 => H+-c0 + ADP-c0 + Phosphate-c0 | c 8 | - | HLX50_02235 | -
MNXR188501_c8_r: ATP:UDP phosphotransferase | UTP-c0 + ADP-c0 => UDP-c0 + ATP-c0 | c 8 | - | HLX50_20955 and HLX50_20960 | -
MNXR188501_c8: ATP:UDP phosphotransferase | UDP-c0 + ATP-c0 => UTP-c0 + ADP-c0 | c 8 | - | - | -
MNXR188499_c8: UTP phosphohydrolase | UTP-c0 + H2O-c0 => H+-c0 + UDP-c0 + Phosphate-c0 | c 8 | - | HLX50_12035 | -
MNXR188547_c8: Uridine triphosphate pyrophosphohydrolase | UTP-c0 + H2O-c0 => 2 H+-c0 + PPi-c0 + UMP-c0 | c 8 | - | HLX50_06030 | -
MNXR190718_c8_r: ATP:GDP phosphotransferase | GTP-c0 + ADP-c0 => GDP-c0 + ATP-c0 | c 8 | - | HLX50_06415 | -
MNXR190718_c8: ATP:GDP phosphotransferase | GDP-c0 + ATP-c0 => GTP-c0 + ADP-c0 | c 8 | - | HLX50_19455 or HLX50_22075 | -
MNXR188537_c8: GTP phosphohydrolase | GTP-c0 + H2O-c0 => H+-c0 + GDP-c0 + Phosphate-c0 | c 8 | - | HLX50_04635 | -
MNXR188543_c8: GTP diphosphohydrolase (diphosphate-forming) | GTP-c0 + H2O-c0 => 2 H+-c0 + PPi-c0 + GMP-c0 | c 8 | - | HLX50_02895 | -
MNXR146894_c8_r: ATP:nucleoside-diphosphate phosphotransferase | ADP-c0 + NTP-c0 => ATP-c0 + NDP-c0 | c 8 | - | HLX50_21900 | -
MNXR106405_c8: ATP:2'-deoxy-5-hydroxymethylcytidine-5'-diphosphate phosphotransferase | ATP-c0 + 2'-Deoxy-5-hydroxymethylcytidine-5'-diphosphate-c0 => ADP-c0 + 2'-Deoxy-5-hydroxymethylcytidine-5'-triphosphate-c0 | c 8 | - | HLX50_09795 | -
MNXR188503_c8_r: ATP:CDP phosphotransferase | CTP-c0 + ADP-c0 => CDP-c0 + ATP-c0 | c 8 | - | HLX50_07795 | -
MNXR188503_c8: ATP:CDP phosphotransferase | CDP-c0 + ATP-c0 => CTP-c0 + ADP-c0 | c 8 | - | HLX50_11865 | -
MNXR188539_c8: CTP phosphohydrolase | CTP-c0 + H2O-c0 => H+-c0 + CDP-c0 + Phosphate-c0 | c 8 | - | HLX50_05565 | -
MNXR189751_c8_r: ATP:IDP phosphotransferase | ITP-c0 + ADP-c0 => IDP-c0 + ATP-c0 | c 8 | - | HLX50_22930 | -
MNXR189751_c8: ATP:IDP phosphotransferase | IDP-c0 + ATP-c0 => ITP-c0 + ADP-c0 | c 8 | - | HLX50_10235 | -
MNXR189684_c8: ITP phosphohydrolase | ITP-c0 + H2O-c0 => H+-c0 + IDP-c0 + Phosphate-c0 | c 8 | - | HLX50_22365 | -
MNXR188549_c8: Inosine 5'-triphosphate pyrophosphohydrolase | ITP-c0 + H2O-c0 => 2 H+-c0 + PPi-c0 + IMP-c0 | c 8 | - | HLX50_10235 | -
MNXR101940_c8_r: ATP:dADP phosphotransferase | dATP-c0 + ADP-c0 => ATP-c0 + dADP-c0 | c 8 | - | HLX50_20060 | -
MNXR146894_c8: ATP:nucleoside-diphosphate phosphotransferase | ATP-c0 + NDP-c0 => ADP-c0 + NTP-c0 | c 8 | - | HLX50_22350 | -
MNXR96118_c8_r: ATP:dGDP phosphotransferase | dGTP-c0 + ADP-c0 => ATP-c0 + dGDP-c0 | c 8 | - | HLX50_07895 or HLX50_19220 or HLX50_21180 | -
MNXR101940_c8: ATP:dADP phosphotransferase | ATP-c0 + dADP-c0 => dATP-c0 + ADP-c0 | c 8 | - | HLX50_09280 | -
MNXR102042_c8: nucleoside triphosphate phosphohydrolase | dATP-c0 + H2O-c0 => H+-c0 + dADP-c0 + Phosphate-c0 | c 8 | - | - | -
MNXR101937_c8_r: ATP:dTDP phosphotransferase | TTP-c0 + ADP-c0 => dTDP-c0 + ATP-c0 | c 8 | - | HLX50_20955 and HLX50_20960 | -
MNXR96118_c8: ATP:dGDP phosphotransferase | ATP-c0 + dGDP-c0 => dGTP-c0 + ADP-c0 | c 8 | - | HLX50_22065 | -
MNXR145803_c8: 2'-Deoxyguanosine 5'-triphosphate diphosphohydrolase | dGTP-c0 + H2O-c0 => 2 H+-c0 + PPi-c0 + dGMP-c0 | c 8 | - | HLX50_10805 | -
MNXR102044_c8: nucleoside triphosphate phosphohydrolase | dGTP-c0 + H2O-c0 => H+-c0 + dGDP-c0 + Phosphate-c0 | c 8 | - | HLX50_07260 | -
MNXR105160_c8_r: ATP:dUMP phosphotransferase | ADP-c0 + dUDP-c0 => H+-c0 + dUMP-c0 + ATP-c0 | c 8 | - | HLX50_20955 and HLX50_20960 | -
MNXR101939_c8: ATP:dCDP phosphotransferase | ATP-c0 + dCDP-c0 => dCTP-c0 + ADP-c0 | c 8 | - | HLX50_02140 | -
MNXR102046_c8: nucleoside triphosphate phosphohydrolase | dCTP-c0 + H2O-c0 => H+-c0 + dCDP-c0 + Phosphate-c0 | c 8 | - | - | -
MNXR101939_c8_r: ATP:dCDP phosphotransferase | dCTP-c0 + ADP-c0 => ATP-c0 + dCDP-c0 | c 8 | - | HLX50_02750 | -
MNXR101938_c8: ATP:dUDP phosphotransferase | ATP-c0 + dUDP-c0 => ADP-c0 + dUTP-c0 | c 8 | - | - | -
MNXR101938_c8_r: ATP:dUDP phosphotransferase | ADP-c0 + dUTP-c0 => ATP-c0 + dUDP-c0 | c 8 | - | HLX50_20970 | -
MNXR145773_c8: ATP:dIDP phosphotransferase | dIDP-c0 + ATP-c0 => ADP-c0 + dITP-c0 | c 8 | - | HLX50_12235 | -
MNXR145773_c8_r: ATP:dIDP phosphotransferase | ADP-c0 + dITP-c0 => dIDP-c0 + ATP-c0 | c 8 | - | HLX50_10780 | -
MNXR145805_c8: 2'-Deoxyinosine-5'-triphosphate pyrophosphohydrolase | dITP-c0 + H2O-c0 => 2 H+-c0 + PPi-c0 + dIMP-c0 | c 8 | - | HLX50_04175 and HLX50_04180 | -
MNXR145801_c8: nucleoside-triphosphatase (dITP) | dITP-c0 + H2O-c0 => H+-c0 + dIDP-c0 + Phosphate-c0 | c 8 | - | HLX50_03260 or HLX50_14990 or HLX50_20295 or HLX50_22670 | -
MNXR97822_c8: dUTP nucleotidohydrolase | dUTP-c0 + H2O-c0 => 2 H+-c0 + PPi-c0 + dUMP-c0 | c 8 | - | - | -
MNXR102047_c8: dUTP nucleotidohydrolase | dUTP-c0 + H2O-c0 => H+-c0 + dUDP-c0 + Phosphate-c0 | c 8 | - | (HLX50_01275 and (HLX50_02025 or HLX50_02140 or HLX50_04245 or HLX50_05355 or HLX50_06070 or HLX50_08055 or HLX50_08315 or HLX50_08810 or HLX50_09540 or HLX50_09770 or HLX50_09775 or HLX50_09810 or HLX50_10420 or HLX50_10870 or HLX50_11865 or HLX50_12035 or HLX50_12590 or HLX50_12600 or HLX50_12605 or HLX50_12615 or HLX50_12620 or HLX50_12630 or HLX50_12875 or HLX50_12880 or HLX50_16200 or HLX50_18945 or HLX50_19225 or HLX50_20600 or HLX50_20680 or HLX50_20705 or HLX50_22920 or HLX50_24185 or HLX50_24845) and (HLX50_04175 or HLX50_10145 or HLX50_21100) and HLX50_04790 and HLX50_12595 and HLX50_20985) or HLX50_10275 | -
MNXR147611_c8: NTP phosphohydrolase | H2O-c0 + NTP-c0 => H+-c0 + Phosphate-c0 + NDP-c0 | c 8 | - | HLX50_20655 | -
MNXR192649_c8: FAD nucleotidohydrolase | FAD-c0 + H2O-c0 => 2 H+-c0 + FMN-c0 + AMP-c0 | c 8 | - | HLX50_12165 | -
MNXR152257_c8: UDP-glucose glucophosphohydrolase | UDP-glucose-c0 + H2O-c0 => 2 H+-c0 + UMP-c0 + Glucose-1-phosphate-c0 | c 8 | - | HLX50_12855 or HLX50_23230 | -
MNXR188613_c8: 3'-phosphoadenylyl-sulfate sulfohydrolase | 3-phosphoadenylylsulfate-c0 + H2O-c0 => 2 H+-c0 + Adenosine 3-5-bisphosphate-c0 + Sulfate-c0 | c 8 | - | HLX50_12185 or HLX50_20740 | -
MNXR104756_c8: Thiamin diphosphate phosphohydrolase | TPP-c0 + H2O-c0 => 2 H+-c0 + Thiamine phosphate-c0 + Phosphate-c0 | c 8 | - | HLX50_06415 | -
MNXR188541_c8: XTP pyrophosphohydrolase | XTP-c0 + H2O-c0 => 2 H+-c0 + PPi-c0 + XMP-c0 | c 8 | - | HLX50_05355 or HLX50_09775 or HLX50_10420 or HLX50_18945 or HLX50_19225 | -
MNXR190936_c8: Deamino-NAD+ nucleotidohydrolase | Deamido-NAD-c0 + H2O-c0 => 2 H+-c0 + Nicotinate ribonucleotide-c0 + AMP-c0 | c 8 | - | HLX50_05380 | -
MNXR190946_c8: Dephospho-CoA nucleotidohydrolase | Dephospho-CoA-c0 + H2O-c0 => 2 H+-c0 + Phosphopantetheine-c0 + AMP-c0 | c 8 | - | HLX50_22190 | -
MNXR106363_c8: dinucleotide nucleotidohydrolase | H2O-c0 + Dinucleotide-c0 => 2 Mononucleotide-c0 | c 8 | - | HLX50_20540 | -
MNXR188535_c8: RXN0-5074.c | XTP-c0 + H2O-c0 => H+-c0 + XDP-c0 + Phosphate-c0 | c 8 | - | HLX50_03260 or HLX50_14990 or HLX50_20295 or HLX50_22670 | -
MNXR111800_c8: inosine triphosphate pyrophosphatase | 6-Thioinosine-5'-triphosphate-c0 + H2O-c0 => H+-c0 + PPi-c0 + 6-Thioinosine 5'-monophosphate-c0 | c 8 | - | HLX50_12750 | -

Genes: HLX50_02235, HLX50_18555, HLX50_19750, HLX50_09795, HLX50_12035, HLX50_12165, HLX50_12855, HLX50_23230, HLX50_19455, HLX50_22075, HLX50_22350, HLX50_04635, HLX50_02895, HLX50_12185, HLX50_20740, HLX50_05565, HLX50_11865, HLX50_06415, HLX50_06030, HLX50_22365, HLX50_10235, HLX50_09280, HLX50_10805, HLX50_22065, HLX50_10965, HLX50_20655, HLX50_02140, HLX50_01275, HLX50_02025, HLX50_04245, HLX50_05355, HLX50_06070, HLX50_08055, HLX50_08315, HLX50_08810, HLX50_09540, HLX50_09770, HLX50_09775, HLX50_09810, HLX50_10420, HLX50_10870, HLX50_12590, HLX50_12600, HLX50_12605, HLX50_12615, HLX50_12620, HLX50_12630, HLX50_12875, HLX50_12880, HLX50_16200, HLX50_18945, HLX50_19225, HLX50_20600, HLX50_20680, HLX50_20705, HLX50_22920, HLX50_24185, HLX50_24845, HLX50_04175, HLX50_10145, HLX50_21100, HLX50_04790, HLX50_12595, HLX50_20985, HLX50_10275, HLX50_05380, HLX50_22190, HLX50_12235, HLX50_04180, HLX50_20540, HLX50_03260, HLX50_14990, HLX50_20295, HLX50_22670, HLX50_07260, HLX50_12750, HLX50_22180, HLX50_20955, HLX50_20960, HLX50_21900, HLX50_07795, HLX50_22930, HLX50_20060, HLX50_07895, HLX50_19220, HLX50_21180, HLX50_02750, HLX50_20970, HLX50_10780